NAD Metabolism in an organism or community that the file does not name
Subsystem of SRR9275142.asm1 (Gibbons-Lab/2021_microbiome_course_data), a genome-scale metabolic model of an organism or community that the file does not name. It holds 3 reactions and 2 genes.
The model file names no subsystems; reactions are grouped by the subsystem or pathway that their identifiers have in BiGG, VMH, KEGG or MetaCyc, so a group may be only a fragment of its pathway.

- Deamino-NAD+ + H2O -> AMP + 2 H+ + Nicotinate D-ribonucleotide in the cytosol. Deamino-NAD+ nucleotidohydrolase (EC 3.6.1.22, 3.6.1.9), encoded by k141_10_17. KEGG R03004; MetaNetX MNXR97624.
- ATP + Deamino-NAD+ + L-Glutamine + H2O -> AMP + L-Glutamate + H+ + Nicotinamide adenine dinucleotide + Diphosphate in the cytosol. Nicotinate-mononucleotide adenylyltransferase (EC 6.3.5.1), encoded by k141_17_12. Rhea 24384, 24385; KEGG R00257; MetaNetX MNXR97678.
- H+ + Nicotinamide + 5-Phospho-alpha-D-ribose 1-diphosphate -> NMN + Diphosphate in the cytosol. NMN synthetase (EC 2.4.2.12), no gene assigned. Rhea 16149, 16150; KEGG R01271; MetaNetX MNXR101911.